Cobalamin transport and metabolism - Burkholderia cepacia GG4
KEGG pathway bct04980
Organism: Burkholderia cepacia GG4 (Prokaryotes > Bacteria > Betaproteobacteria > Burkholderia)
The steps and any description are KEGG's general ones. This genome's genes are matched to them by orthology.
Class: Organismal Systems > Digestive system

[Interactions and regulation (reference wiring, genes placed by orthology)]
  GEM_2790 [MMAB] activates Cob(II)alamin by binding.

[Genes]
  GEM_2790: atp:cobalamin adenosyltransferase [K00798; EC 2.5.1.17]
  GEM_0520: methionine synthase [K00548; EC 2.1.1.13]
  GEM_0521: homocysteine S-methyltransferase [K00548; EC 2.1.1.13]
